Pyruvate metabolism in Leuconostoc mesenteroides subsp. mesenteroides ATCC 8293
Subsystem of Koduru2022 - Leuconostoc mesenteroides subsp. mesenteroides ATCC 8293 (EBI-BioModels/write-rest-api-manual), a genome-scale metabolic model of Leuconostoc mesenteroides subsp. mesenteroides ATCC 8293. It holds 16 reactions and 18 genes.

- Ethanol + NAD+ ⇌ Acetaldehyde + H+ + NADH in the cytoplasm. alcohol dehydrogenase (ethanol: NAD) (EC 1.1.1.1), encoded by adhE or adhP.
- Acetaldehyde + CoA + NAD+ ⇌ Acetyl-CoA + H+ + NADH in the cytoplasm. acetaldehyde dehydrogenase (acetylating) (EC 1.2.1.10), encoded by adhE.
- S-Acetyldihydrolipoamide + CoA ⇌ Acetyl-CoA + Dihydrolipoamide in the cytoplasm. pyruvate dehydrogenase (dihydrolipoamide) reversible (EC 2.3.1.12), encoded by LEUM_RS03600.
- Acetyl-CoA + Phosphate ⇌ Acetyl phosphate + CoA in the cytoplasm. phosphotransacetylase (EC 2.3.1.8), encoded by pta.
- Acetyl phosphate + H2O → Acetate + H+ + Phosphate in the cytoplasm. acylphosphatase (EC 3.6.1.7), encoded by LEUM_RS08430.
- Acetate + ATP + CoA → Acetyl-CoA + AMP + Diphosphate in the cytoplasm. acetate CoA ligase (EC 6.2.1.1), encoded by LEUM_RS05610.
- Dihydrolipoamide + NAD+ ⇌ H+ + Lipoamide + NADH in the cytoplasm. Pyruvate dehydrogenase (dihydrolipoamide dehydrogenase) reversible (EC 1.8.1.4), encoded by lpdA.
- H+ + Lipoamide + Pyruvate → S-Acetyldihydrolipoamide + CO2 in the cytoplasm. pyruvate dehydrogenase (acetyl-transferring) (EC 1.2.4.1), encoded by LEUM_RS03590 and LEUM_RS03595.
- Acetaldehyde + H2O + NAD+ → Acetate + 2 H+ + NADH in the cytoplasm. aldehyde dehydrogenase (acetaldehyde, NAD) (EC 1.2.1.3), encoded by LEUM_RS05320.
- L-Malate + NADP+ → CO2 + NADPH + Pyruvate in the cytoplasm. malic enzyme (NADP) (EC 1.1.1.40), encoded by LEUM_RS04905.
- H+ + NADH + Pyruvate → L-Lactate + NAD+ in the cytoplasm. (S)-Lactate:NAD+ oxidoreductase (EC 1.1.1.27), encoded by LEUM_RS09945.
- H+ + NADH + Pyruvate → D-Lactate + NAD+ in the cytoplasm. D-lactate dehydrogenase (EC 1.1.1.28), encoded by LEUM_RS01810 or LEUM_RS08560 or LEUM_RS08955 or LEUM_RS09945.
- H+ + Oxygen + Phosphate + Pyruvate → Acetyl phosphate + CO2 + Hydrogen peroxide in the cytoplasm. pyruvate oxidase (EC 1.2.3.3), encoded by spxB.
- H+ + Oxaloacetate → CO2 + Pyruvate in the cytoplasm. oxaloacetate decarboxylase (EC 4.1.1.3), encoded by LEUM_RS09940.
- H2O + Methylglyoxal → D-Lactate in the cytoplasm. D-lactate dehydratase (EC 4.2.1.130), encoded by LEUM_RS02935.
- Reduced glutathione + Methylglyoxal → (R)-S-Lactoylglutathione in the cytoplasm. lactoylglutathione lyase (EC 4.4.1.5), encoded by LEUM_RS02935.

Genes: adhE, adhP, LEUM_RS09945, LEUM_RS01810, LEUM_RS08560, LEUM_RS08955, LEUM_RS04905, spxB, LEUM_RS03590, LEUM_RS03595, lpdA, LEUM_RS03600, pta, LEUM_RS08430, LEUM_RS09940, LEUM_RS05610, LEUM_RS02935, LEUM_RS05320